Pathway: Metabolic pathways - Cronobacter malonaticus LMG 23826 (part 9 of 9)
KEGG pathway cmj01100
Organism: Cronobacter malonaticus LMG 23826 (Prokaryotes > Bacteria > Enterobacteria > Cronobacter)
The steps and any description are KEGG's general ones. This genome's genes are matched to them by orthology.

## Further reactions
  Pyridoxal <=> Pyridoxine. Pyridoxine + NADP+ <=> Pyridoxal + NADPH + H+ (R01708, EC 1.1.1.65). Catalysed by pyridoxine 4-dehydrogenase: AFK66_000620.
  Pyridoxal <=> Pyridoxamine. Pyridoxamine + H2O + Oxygen <=> Pyridoxal + Ammonia + Hydrogen peroxide (R01710, EC 1.4.3.5). Catalysed by pyridoxamine 5'-phosphate oxidase: AFK66_010480.
  Pyridoxal <=> Pyridoxine. Pyridoxine + Oxygen <=> Pyridoxal + Hydrogen peroxide (R01711, EC 1.4.3.5). Catalysed by pyridoxamine 5'-phosphate oxidase: AFK66_010480.
  (R)-S-Lactoylglutathione <=> (R)-Lactate. (R)-S-Lactoylglutathione + H2O <=> Glutathione + (R)-Lactate (R01736, EC 3.1.2.6). Catalysed by hydroxyacylglutathione hydrolase: AFK66_012605, AFK66_015510.
  2-Keto-D-gluconic acid <=> D-Gluconic acid. D-Gluconic acid + NADP+ <=> 2-Keto-D-gluconic acid + NADPH + H+ (R01739, EC 1.1.1.215). Catalysed by glyoxylate/hydroxypyruvate/2-ketogluconate reductase: AFK66_000750.
  O-Acetyl-L-homoserine <=> L-Homoserine. Acetyl-CoA + L-Homoserine <=> CoA + O-Acetyl-L-homoserine (R01776, EC 2.3.1.31). Catalysed by homoserine O-succinyltransferase/O-acetyltransferase: AFK66_001920.
  Quinate <=> 3-Dehydroquinate. Quinate + PQQ <=> PQQH2 + 3-Dehydroquinate (R01873, EC 1.1.5.8). Catalysed by quinate dehydrogenase (quinone): AFK66_022650.
  O-Acetyl-L-homoserine <=> L-Homocysteine. O-Acetyl-L-homoserine + Thiosulfate + Thioredoxin + H+ <=> L-Homocysteine + Sulfite + Thioredoxin disulfide + Acetate (R02026). Catalysed by cystathionine gamma-synthase: AFK66_019075.
  Mannitol <=> D-Mannitol 1-phosphate. D-Mannitol 1-phosphate + H2O <=> Mannitol + Orthophosphate (R02167, EC 3.1.3.22). Catalysed by mannitol-1-/sugar-/sorbitol-6-phosphatase: AFK66_006030; mannitol-1-/sugar-/sorbitol-6-/2-deoxyglucose-6-phosphatase: AFK66_011185.
  D-Mannitol 1-phosphate <=> D-Fructose 6-phosphate. D-Mannitol 1-phosphate + NAD+ <=> D-Fructose 6-phosphate + NADH + H+ (R00758, EC 1.1.1.17). Catalysed by mannitol-1-phosphate 5-dehydrogenase: AFK66_019340.
  (S)-Lactaldehyde <=> (S)-Lactate. (S)-Lactaldehyde + NAD+ + H2O <=> (S)-Lactate + NADH + H+ (R01446, EC 1.2.1.22). Catalysed by lactaldehyde dehydrogenase / glycolaldehyde dehydrogenase: AFK66_008940.
  (S)-Lactaldehyde <=> Methylglyoxal. (S)-Lactaldehyde + NAD+ <=> Methylglyoxal + NADH + H+ (R10715, EC 1.1.1.6). Catalysed by glycerol dehydrogenase: gldA.
  Arachidonate <=> Phosphatidylcholine. Phosphatidylcholine + H2O <=> 1-Acyl-sn-glycero-3-phosphocholine + Arachidonate (R01317, EC 3.1.1.4). Catalysed by phospholipase A1/A2: AFK66_018680.
  Nicotinamide-beta-riboside <=> Nicotinamide. Nicotinamide-beta-riboside + Orthophosphate <=> Nicotinamide + alpha-D-Ribose 1-phosphate (R02294, EC 2.4.2.1). Catalysed by purine-nucleoside phosphorylase: deoD.
  Nicotinamide-beta-riboside <=> Nicotinamide D-ribonucleotide. Nicotinamide D-ribonucleotide + H2O <=> Nicotinamide-beta-riboside + Orthophosphate (R02323, EC 3.1.3.5). Catalysed by 5'-nucleotidase: AFK66_013770; 5'/3'-nucleotidase: surE; 5'-nucleotidase / UDP-sugar diphosphatase: ushA.
  Nicotinamide D-ribonucleotide <=> NAD+. NAD+ + H2O <=> AMP + Nicotinamide D-ribonucleotide (R00103, EC 3.6.1.22, 3.6.1.9). Catalysed by NAD+ diphosphatase: nudC; nucleoside triphosphate diphosphatase: mazG.
  Nicotinamide D-ribonucleotide <=> NAD+. ATP + Nicotinamide D-ribonucleotide <=> Diphosphate + NAD+ (R00137, EC 2.7.7.1, 2.7.7.18). Catalysed by nicotinate-nucleotide adenylyltransferase: AFK66_013885; HTH-type transcriptional regulator, transcriptional repressor of NAD biosynthesis genes: AFK66_016670.
  Nicotinamide D-ribonucleotide <=> Nicotinamide. Nicotinamide D-ribonucleotide + Diphosphate <=> Nicotinamide + 5-Phospho-alpha-D-ribose 1-diphosphate (R01271, EC 2.4.2.12). Catalysed by nicotinamide phosphoribosyltransferase: AFK66_001590.
  Nicotinamide D-ribonucleotide <=> Nicotinate D-ribonucleotide. Nicotinamide D-ribonucleotide + H2O <=> Nicotinate D-ribonucleotide + Ammonia (R02322, EC 3.5.1.42). Catalysed by nicotinamide-nucleotide amidase: AFK66_003950.
  Nicotinamide-beta-riboside <=> Nicotinamide D-ribonucleotide. ATP + Nicotinamide-beta-riboside <=> ADP + Nicotinamide D-ribonucleotide (R02324, EC 2.7.1.22). Catalysed by HTH-type transcriptional regulator, transcriptional repressor of NAD biosynthesis genes: AFK66_016670.
  L-Rhamnose <=> L-Rhamnulose (R02437, EC 5.3.1.14). Catalysed by L-rhamnose isomerase: AFK66_019200.
  L-Rhamnulose <=> L-Rhamnulose 1-phosphate. ATP + L-Rhamnulose <=> ADP + L-Rhamnulose 1-phosphate (R03014, EC 2.7.1.5). Catalysed by rhamnulokinase: AFK66_019195.
  L-Rhamnulose 1-phosphate <=> Glycerone phosphate. L-Rhamnulose 1-phosphate <=> Glycerone phosphate + (S)-Lactaldehyde (R02263, EC 4.1.2.19). Catalysed by rhamnulose-1-phosphate aldolase: AFK66_019205.
  Deoxycytidine <=> Deoxyuridine. Deoxycytidine + H2O <=> Deoxyuridine + Ammonia (R02485, EC 3.5.4.5). Catalysed by cytidine deaminase: AFK66_006500.
  Deoxyuridine <=> dUMP. ATP + Deoxyuridine <=> ADP + dUMP (R02099, EC 2.7.1.21). Catalysed by thymidine kinase: AFK66_008345.
  Deoxyuridine <=> dUMP. dUMP + H2O <=> Deoxyuridine + Orthophosphate (R02102, EC 3.1.3.5, 3.1.3.89, 3.1.3.-). Catalysed by 5'-nucleotidase: AFK66_013770; 5'/3'-nucleotidase: surE; 5'-deoxynucleotidase: AFK66_006040; pyrimidine 5'-nucleotidase: AFK66_016740; 5'-nucleotidase / UDP-sugar diphosphatase: ushA.
  Deoxyuridine <=> Uracil. Deoxyuridine + Orthophosphate <=> Uracil + 2-Deoxy-D-ribose 1-phosphate (R02484, EC 2.4.2.3, 2.4.2.4, 2.4.2.1). Catalysed by uridine phosphorylase: AFK66_018630; thymidine phosphorylase: AFK66_016705; purine-nucleoside phosphorylase: deoD.
  (R)-Lactaldehyde <=> Methylglyoxal. (R)-Lactaldehyde + NAD+ <=> Methylglyoxal + NADH + H+ (R02527, EC 1.1.1.79). Catalysed by glyoxylate/hydroxypyruvate reductase: ghrA.
  (R)-S-Lactoylglutathione <=> Methylglyoxal. (R)-S-Lactoylglutathione <=> Glutathione + Methylglyoxal (R02530, EC 4.4.1.5). Catalysed by lactoylglutathione lyase: AFK66_010550.
  Mannitol <=> D-Mannitol 1-phosphate. Protein N(pi)-phospho-L-histidine + Mannitol <=> Protein histidine + D-Mannitol 1-phosphate (R02704, EC 2.7.1.197). Catalysed by mannitol PTS system EIICBA or EIICB component: AFK66_019335.
  beta-D-Fructose 6-phosphate <=> alpha-D-Glucose 6-phosphate. alpha-D-Glucose 6-phosphate <=> beta-D-Fructose 6-phosphate (R02740, EC 5.3.1.9). Catalysed by glucose-6-phosphate isomerase: pgi.
  2-Deoxy-D-ribose 1-phosphate <=> 2-Deoxy-D-ribose 5-phosphate (R02749, EC 5.4.2.7). Catalysed by phosphopentomutase: AFK66_016700.
  2-Deoxy-D-ribose 5-phosphate <=> D-Glyceraldehyde 3-phosphate. 2-Deoxy-D-ribose 5-phosphate <=> D-Glyceraldehyde 3-phosphate + Acetaldehyde (R01066, EC 4.1.2.4). Catalysed by deoxyribose-phosphate aldolase: AFK66_016710.
  2-Deoxy-D-ribose 5-phosphate <=> Deoxyribose. 2-Deoxy-D-ribose 5-phosphate + ADP <=> Deoxyribose + ATP (R02750, EC 2.7.1.15). Catalysed by ribokinase: AFK66_000055.
  3-Oxoacyl-[acyl-carrier protein] <=> (3R)-3-Hydroxyacyl-[acyl-carrier protein]. (3R)-3-Hydroxyacyl-[acyl-carrier protein] + NADP+ <=> 3-Oxoacyl-[acyl-carrier protein] + NADPH + H+ (R02767, EC 1.1.1.100). Catalysed by 3-oxoacyl-[acyl-carrier protein] reductase: fabG, AFK66_021870, AFK66_021875.
  (3R)-3-Hydroxyacyl-[acyl-carrier protein] <=> trans-2,3-Dehydroacyl-[acyl-carrier protein]. (3R)-3-Hydroxyacyl-[acyl-carrier protein] <=> trans-2,3-Dehydroacyl-[acyl-carrier protein] + H2O (R10208, EC 4.2.1.59). Catalysed by 3-hydroxyacyl-[acyl-carrier protein] dehydratase / trans-2-decenoyl-[acyl-carrier protein] isomerase: AFK66_012510; 3-hydroxyacyl-[acyl-carrier-protein] dehydratase: AFK66_015675.
  UDP-N-acetylmuramoyl-L-alanine <=> UDP-N-acetylmuramoyl-L-alanyl-D-glutamate. ATP + UDP-N-acetylmuramoyl-L-alanine + D-Glutamate <=> ADP + Orthophosphate + UDP-N-acetylmuramoyl-L-alanyl-D-glutamate (R02783, EC 6.3.2.9). Catalysed by UDP-N-acetylmuramoylalanine--D-glutamate ligase: murD (AFK66_016140).
  UDP-N-acetylmuramoyl-L-alanyl-gamma-D-glutamyl-L-lysine <=> UDPMurNAc(oyl-L-Ala-D-gamma-Glu-L-Lys-D-Ala-D-Ala). ATP + UDP-N-acetylmuramoyl-L-alanyl-gamma-D-glutamyl-L-lysine + D-Alanyl-D-alanine <=> ADP + Orthophosphate + UDPMurNAc(oyl-L-Ala-D-gamma-Glu-L-Lys-D-Ala-D-Ala) (R04573, EC 6.3.2.10). Catalysed by UDP-N-acetylmuramoyl-tripeptide--D-alanyl-D-alanine ligase: murF.
  UDPMurNAc(oyl-L-Ala-D-gamma-Glu-L-Lys-D-Ala-D-Ala) <=> MurAc(oyl-L-Ala-D-gamma-Glu-L-Lys-D-Ala-D-Ala)-diphospho-undecaprenol. UDPMurNAc(oyl-L-Ala-D-gamma-Glu-L-Lys-D-Ala-D-Ala) + di-trans,poly-cis-Undecaprenyl phosphate <=> UMP + MurAc(oyl-L-Ala-D-gamma-Glu-L-Lys-D-Ala-D-Ala)-diphospho-undecaprenol (R05629, EC 2.7.8.13). Catalysed by phospho-N-acetylmuramoyl-pentapeptide-transferase: mraY.
  MurAc(oyl-L-Ala-D-gamma-Glu-L-Lys-D-Ala-D-Ala)-diphospho-undecaprenol <=> Undecaprenyl-diphospho-N-acetylmuramoyl-(N-acetylglucosamine)-L-alanyl-gamma-D-glutamyl-L-lysyl-D-alanyl-D-alanine. MurAc(oyl-L-Ala-D-gamma-Glu-L-Lys-D-Ala-D-Ala)-diphospho-undecaprenol + UDP-N-acetyl-alpha-D-glucosamine <=> Undecaprenyl-diphospho-N-acetylmuramoyl-(N-acetylglucosamine)-L-alanyl-gamma-D-glutamyl-L-lysyl-D-alanyl-D-alanine + UDP (R05662, EC 2.4.1.227). Catalysed by UDP-N-acetylglucosamine--N-acetylmuramyl-(pentapeptide) pyrophosphoryl-undecaprenol N-acetylglucosamine transferase: murG.
  XTP <=> Xanthosine 5'-phosphate. XTP + H2O <=> Xanthosine 5'-phosphate + Diphosphate (R02720, EC 3.6.1.66). Catalysed by XTP/dITP diphosphohydrolase: AFK66_003145.
  Pantetheine <=> Pantetheine 4'-phosphate. ATP + Pantetheine <=> ADP + Pantetheine 4'-phosphate (R02971, EC 2.7.1.33). Catalysed by type I pantothenate kinase: AFK66_018500.
  3-Mercaptolactate <=> Mercaptopyruvate. 3-Mercaptolactate + NAD+ <=> Mercaptopyruvate + NADH + H+ (R03104, EC 1.1.1.27). Catalysed by L-lactate dehydrogenase: ldh.
  UDP-N-acetylmuramoyl-L-alanine <=> UDP-N-acetylmuramate. ATP + UDP-N-acetylmuramate + L-Alanine <=> ADP + Orthophosphate + UDP-N-acetylmuramoyl-L-alanine (R03193, EC 6.3.2.8). Catalysed by UDP-N-acetylmuramate--alanine ligase: AFK66_016125.
  O-Acetyl-L-homoserine <=> L-Cystathionine. O-Acetyl-L-homoserine + L-Cysteine <=> L-Cystathionine + Acetate (R03217, EC 2.5.1.48). Catalysed by cystathionine gamma-synthase: AFK66_019075.
  2-Carboxy-2,5-dihydro-5-oxofuran-2-acetate <=> 2-Oxo-2,3-dihydrofuran-5-acetate. 2-Carboxy-2,5-dihydro-5-oxofuran-2-acetate <=> 2-Oxo-2,3-dihydrofuran-5-acetate + CO2 (R03470, EC 4.1.1.44). Catalysed by 4-carboxymuconolactone decarboxylase: AFK66_004525.
  2',3'-Cyclic AMP <=> 3'-AMP. 2',3'-Cyclic AMP + H2O <=> 3'-AMP (R03537, EC 3.1.4.16). Catalysed by 2',3'-cyclic-nucleotide 2'-phosphodiesterase / 3'-nucleotidase: cpdB (AFK66_002630).
  3'-AMP <=> Adenosine. 3'-AMP + H2O <=> Adenosine + Orthophosphate (R01562, EC 3.1.3.6). Catalysed by 2',3'-cyclic-nucleotide 2'-phosphodiesterase / 3'-nucleotidase: cpdB; 5'/3'-nucleotidase: surE.
  2',3'-Cyclic UMP <=> 3'-UMP. 2',3'-Cyclic UMP + H2O <=> 3'-UMP (R03538, EC 3.1.4.16). Catalysed by 2',3'-cyclic-nucleotide 2'-phosphodiesterase / 3'-nucleotidase: cpdB.
  3'-UMP <=> Uridine. 3'-UMP + H2O <=> Uridine + Orthophosphate (R01877, EC 3.1.3.6). Catalysed by 2',3'-cyclic-nucleotide 2'-phosphodiesterase / 3'-nucleotidase: cpdB; 5'/3'-nucleotidase: surE.
  Carbamate <=> Carbamoyl phosphate. ATP + Carbamate <=> ADP + Carbamoyl phosphate (R01395, EC 2.7.2.2, 6.3.5.5). Catalysed by carbamate kinase: AFK66_017195; carbamoyl-phosphate synthase large subunit: carB; carbamoyl-phosphate synthase small subunit: AFK66_016365.
  L-Selenocysteine <=> L-Alanine + Hydrogen selenide. L-Selenocysteine + Reduced acceptor <=> Hydrogen selenide + L-Alanine + Acceptor (R03599, EC 4.4.1.16). Catalysed by cysteine desulfurase / selenocysteine lyase: AFK66_010970.
  Hydrogen selenide <=> Selenophosphoric acid. ATP + Hydrogen selenide + H2O <=> AMP + Selenophosphoric acid + Orthophosphate (R03595, EC 2.7.9.3). Catalysed by selenide, water dikinase: AFK66_011300.
  Selenophosphoric acid <=> L-Selenocysteinyl-tRNA(Sec). L-Seryl-tRNA(Sec) + Selenophosphoric acid <=> L-Selenocysteinyl-tRNA(Sec) + Orthophosphate (R08219, EC 2.9.1.1). Catalysed by L-seryl-tRNA(Ser) seleniumtransferase: AFK66_002815, AFK66_019325.
  Linoleate <=> Phosphatidylcholine. Phosphatidylcholine + H2O <=> 1-Acyl-sn-glycero-3-phosphocholine + Linoleate (R07064, EC 3.1.1.4). Catalysed by phospholipase A1/A2: AFK66_018680.
  Glutaminyl-tRNA <=> L-Glutamine. ATP + L-Glutamine + tRNA(Gln) <=> AMP + Diphosphate + Glutaminyl-tRNA (R03652, EC 6.1.1.18). Catalysed by glutaminyl-tRNA synthetase: AFK66_013740.
  Phylloquinone <=> Phylloquinol. Phylloquinone + NADH + H+ <=> Phylloquinol + NAD+ (R03816, EC 1.6.5.2). Catalysed by NAD(P)H dehydrogenase (quinone): AFK66_008095; NAD(P)H dehydrogenase (quinone): AFK66_012390; NAD(P)H dehydrogenase (quinone): AFK66_002620.
  2',3'-Cyclic CMP <=> 3'-CMP. 2',3'-Cyclic CMP + H2O <=> 3'-CMP (R03929, EC 3.1.4.16). Catalysed by 2',3'-cyclic-nucleotide 2'-phosphodiesterase / 3'-nucleotidase: cpdB.
  3'-CMP <=> Cytidine. 3'-CMP + H2O <=> Cytidine + Orthophosphate (R02370, EC 3.1.3.6). Catalysed by 2',3'-cyclic-nucleotide 2'-phosphodiesterase / 3'-nucleotidase: cpdB; 5'/3'-nucleotidase: surE.
  3-Hydroxyisovaleryl-CoA <=> 3-Methylcrotonyl-CoA. 3-Hydroxyisovaleryl-CoA <=> 3-Methylcrotonyl-CoA + H2O (R04137, EC 4.2.1.17). Catalysed by 3-hydroxyacyl-CoA dehydrogenase / enoyl-CoA hydratase / 3-hydroxybutyryl-CoA epimerase: fadJ; 3-hydroxyacyl-CoA dehydrogenase / enoyl-CoA hydratase / 3-hydroxybutyryl-CoA epimerase / enoyl-CoA isomerase: fadB.
  Globoside <=> alpha-D-Galactosyl-(1->4)-beta-D-galactosyl-(1->4)-beta-D-glucosyl-(1<->1)-ceramide. alpha-D-Galactosyl-(1->4)-beta-D-galactosyl-(1->4)-beta-D-glucosyl-(1<->1)-ceramide + N-Acetyl-D-galactosamine <=> Globoside + H2O (R04184, EC 3.2.1.52). Catalysed by hexosaminidase: AFK66_013730.
  alpha-D-Galactosyl-(1->4)-beta-D-galactosyl-(1->4)-beta-D-glucosyl-(1<->1)-ceramide <=> Lactosylceramide. alpha-D-Galactosyl-(1->4)-beta-D-galactosyl-(1->4)-beta-D-glucosyl-(1<->1)-ceramide + H2O <=> D-Galactose + Lactosylceramide (R03618, EC 3.2.1.22). Catalysed by alpha-galactosidase: AFK66_019225.
  (2S,3S)-3-Hydroxy-2-methylbutanoyl-CoA <=> 2-Methylacetoacetyl-CoA. (2S,3S)-3-Hydroxy-2-methylbutanoyl-CoA + NAD+ <=> 2-Methylacetoacetyl-CoA + NADH + H+ (R04203, EC 1.1.1.35). Catalysed by 3-hydroxyacyl-CoA dehydrogenase / enoyl-CoA hydratase / 3-hydroxybutyryl-CoA epimerase: fadJ; 3-hydroxyacyl-CoA dehydrogenase / enoyl-CoA hydratase / 3-hydroxybutyryl-CoA epimerase / enoyl-CoA isomerase: fadB.
  (2S,3S)-3-Hydroxy-2-methylbutanoyl-CoA <=> 2-Methylbut-2-enoyl-CoA. (2S,3S)-3-Hydroxy-2-methylbutanoyl-CoA <=> 2-Methylbut-2-enoyl-CoA + H2O (R04204, EC 4.2.1.17). Catalysed by 3-hydroxyacyl-CoA dehydrogenase / enoyl-CoA hydratase / 3-hydroxybutyryl-CoA epimerase: fadJ; 3-hydroxyacyl-CoA dehydrogenase / enoyl-CoA hydratase / 3-hydroxybutyryl-CoA epimerase / enoyl-CoA isomerase: fadB.
  N-Acetyl-D-galactosaminyl-(N-acetylneuraminyl)-D-galactosyl-D-glucosylceramide <=> GM3. N-Acetyl-D-galactosaminyl-(N-acetylneuraminyl)-D-galactosyl-D-glucosylceramide + H2O <=> GM3 + N-Acetyl-D-galactosamine (R04586, EC 3.2.1.52). Catalysed by hexosaminidase: AFK66_013730.
  Se-Methyl-L-selenocysteine <=> Methaneselenol. Se-Methyl-L-selenocysteine + H2O <=> Pyruvate + Ammonia + Methaneselenol (R09366, EC 4.4.1.1). Catalysed by cystathionine gamma-lyase: AFK66_014260.
  L-Selenocysteine <=> L-Selenocystathionine. O-Phosphorylhomoserine + L-Selenocysteine <=> L-Selenocystathionine + Orthophosphate (R04944, EC 2.5.1.48). Catalysed by cystathionine gamma-synthase: AFK66_019075.
  L-Selenocystathionine <=> Selenohomocysteine. L-Selenocystathionine + H2O <=> Selenohomocysteine + Ammonia + Pyruvate (R04941, EC 4.4.1.13). Catalysed by cysteine-S-conjugate beta-lyase: AFK66_002915; cysteine-S-conjugate beta-lyase: AFK66_007570, AFK66_010395.
  Selenohomocysteine <=> L-Selenomethionine. Selenohomocysteine + 5-Methyltetrahydropteroyltri-L-glutamate <=> L-Selenomethionine + Tetrahydropteroyltri-L-glutamate (R09365, EC 2.1.1.13, 2.1.1.14). Catalysed by 5-methyltetrahydrofolate--homocysteine methyltransferase: metH; 5-methyltetrahydropteroyltriglutamate--homocysteine methyltransferase: AFK66_018640.
  L-Selenomethionine <=> Methaneselenol. L-Selenomethionine + H2O <=> Methaneselenol + Ammonia + 2-Oxobutanoate (R04770, EC 4.4.1.1). Catalysed by cystathionine gamma-lyase: AFK66_014260.
  L-Selenomethionine <=> Selenomethionyl-tRNA(Met). ATP + L-Selenomethionine + tRNA(Met) <=> AMP + Diphosphate + Selenomethionyl-tRNA(Met) (R04773, EC 6.1.1.10). Catalysed by methionyl-tRNA synthetase: metG (AFK66_006600).
  L-Selenocysteine <=> L-Selenocystathionine. O-Succinyl-L-homoserine + L-Selenocysteine <=> L-Selenocystathionine + Succinate (R04946, EC 2.5.1.48). Catalysed by cystathionine gamma-synthase: AFK66_019075.
  GA2 <=> Lactosylceramide. GA2 + H2O <=> Lactosylceramide + N-Acetyl-D-galactosamine (R03492, EC 3.2.1.52). Catalysed by hexosaminidase: AFK66_013730.
  2',3'-Cyclic GMP <=> Guanosine 3'-phosphate. 2',3'-Cyclic GMP + H2O <=> Guanosine 3'-phosphate (R05135, EC 3.1.4.16). Catalysed by 2',3'-cyclic-nucleotide 2'-phosphodiesterase / 3'-nucleotidase: cpdB.
  Guanosine 3'-phosphate <=> Guanosine. Guanosine 3'-phosphate + H2O <=> Guanosine + Orthophosphate (R02148, EC 3.1.3.6). Catalysed by 2',3'-cyclic-nucleotide 2'-phosphodiesterase / 3'-nucleotidase: cpdB; 5'/3'-nucleotidase: surE.
  trans-3-Chloroallyl aldehyde <=> trans-3-Chloro-2-propene-1-ol. trans-3-Chloro-2-propene-1-ol + NAD+ <=> trans-3-Chloroallyl aldehyde + NADH + H+ (R05233, EC 1.1.1.1). Catalysed by S-(hydroxymethyl)glutathione dehydrogenase / alcohol dehydrogenase: AFK66_008980; acetaldehyde dehydrogenase / alcohol dehydrogenase: AFK66_008350; alcohol dehydrogenase, propanol-preferring: AFK66_008830; alcohol dehydrogenase: AFK66_019315.
  cis-3-Chloroallyl aldehyde <=> cis-3-Chloro-2-propene-1-ol. cis-3-Chloro-2-propene-1-ol + NAD+ <=> cis-3-Chloroallyl aldehyde + NADH + H+ (R05234, EC 1.1.1.1). Catalysed by S-(hydroxymethyl)glutathione dehydrogenase / alcohol dehydrogenase: AFK66_008980; acetaldehyde dehydrogenase / alcohol dehydrogenase: AFK66_008350; alcohol dehydrogenase, propanol-preferring: AFK66_008830; alcohol dehydrogenase: AFK66_019315.
  cis-2-Chloro-4-carboxymethylenebut-2-en-1,4-olide <=> 2-Chloromaleylacetate. cis-2-Chloro-4-carboxymethylenebut-2-en-1,4-olide + H2O <=> 2-Chloromaleylacetate (R05511, EC 3.1.1.45). Catalysed by carboxymethylenebutenolidase: AFK66_018635.
  Reduced riboflavin <=> Riboflavin. Reduced riboflavin + NADP+ <=> Riboflavin + NADPH + H+ (R05707, EC 1.5.1.41). Catalysed by NAD(P)H-flavin reductase: fre.
  L-Allothreonine <=> Glycine. L-Allothreonine <=> Glycine + Acetaldehyde (R06171, EC 4.1.2.48). Catalysed by threonine aldolase: AFK66_012850.
  1-(1-Alkenyl)-sn-glycero-3-phosphoethanolamine <=> O-1-Alk-1-enyl-2-acyl-sn-glycero-3-phosphoethanolamine. O-1-Alk-1-enyl-2-acyl-sn-glycero-3-phosphoethanolamine + H2O <=> 1-(1-Alkenyl)-sn-glycero-3-phosphoethanolamine + Carboxylate (R07379, EC 3.1.1.4). Catalysed by phospholipase A1/A2: AFK66_018680.
  (R)-Lipoate <=> Lipoyl-AMP. ATP + (R)-Lipoate <=> Diphosphate + Lipoyl-AMP (R07770, EC 6.3.1.20). Catalysed by lipoate---protein ligase: lplA.
  4-Fluoromuconolactone <=> 2-Maleylacetate. 4-Fluoromuconolactone + H2O <=> 2-Maleylacetate + Hydrofluoric acid (R08121, EC 3.1.1.45). Catalysed by carboxymethylenebutenolidase: AFK66_018635.
  Reduced riboflavin <=> Riboflavin. Reduced riboflavin + NAD+ <=> Riboflavin + NADH + H+ (R09750, EC 1.5.1.41). Catalysed by NAD(P)H-flavin reductase: fre.
  Linamarin <=> Acetone cyanohydrin. Linamarin + H2O <=> Acetone cyanohydrin + beta-D-Glucose (R10040, EC 3.2.1.21). Catalysed by beta-glucosidase: AFK66_006570.
  Biotin sulfoxide <=> Biotin. Biotin sulfoxide + NADPH + H+ <=> Biotin + NADP+ + H2O (R10127, EC 1.-.-.-). Catalysed by biotin/methionine sulfoxide reductase: AFK66_000785.
  Propane-1,2-diol <=> Hydroxyacetone. Propane-1,2-diol + NAD+ <=> Hydroxyacetone + NADH + H+ (R10717, EC 1.1.1.6). Catalysed by glycerol dehydrogenase: gldA.
  L-Allothreonine <=> L-2-Amino-3-oxobutanoic acid. L-Allothreonine + NADP+ <=> L-2-Amino-3-oxobutanoic acid + NADPH + H+ (R10851, EC 1.1.1.381). Catalysed by 3-hydroxy acid dehydrogenase / malonic semialdehyde reductase: AFK66_009465.
  (S)-2-Aminobutanoate <=> 2-Oxobutanoate. (S)-2-Aminobutanoate + 2-Oxoglutarate <=> 2-Oxobutanoate + L-Glutamate (R10991, EC 2.6.1.42). Catalysed by branched-chain amino acid aminotransferase: AFK66_018905.
  (S)-2-Aminobutanoate <=> gamma-L-Glutamyl-L-2-aminobutyrate. ATP + L-Glutamate + (S)-2-Aminobutanoate <=> ADP + Orthophosphate + gamma-L-Glutamyl-L-2-aminobutyrate (R10993, EC 6.3.2.2). Catalysed by glutamate---cysteine ligase: AFK66_004010.
  gamma-L-Glutamyl-L-2-aminobutyrate <=> Ophthalmate. ATP + gamma-L-Glutamyl-L-2-aminobutyrate + Glycine <=> ADP + Orthophosphate + Ophthalmate (R10994, EC 6.3.2.3). Catalysed by glutathione synthase: AFK66_003190.
  (R)-Lipoate <=> Enzyme N6-(lipoyl)lysine. ATP + (R)-Lipoate + [Lipoyl-carrier protein]-L-lysine <=> Protein N6-(lipoyl)lysine + AMP + Diphosphate (R11143, EC 6.3.1.20). Catalysed by lipoate---protein ligase: lplA.
  Acyl-[acyl-carrier protein] <=> Acyl phosphate. Acyl-[acyl-carrier protein] + Orthophosphate <=> Acyl phosphate + Acyl-carrier protein (R12240, EC 2.3.1.274). Catalysed by phosphate acyltransferase: AFK66_012020.
  (R)-Lipoate <=> Lipoylprotein. ATP + (R)-Lipoate + Glycine cleavage system H <=> Lipoylprotein + AMP + Diphosphate (R12433, EC 6.3.1.20). Catalysed by lipoate---protein ligase: lplA.
  Dihydrolipoate <=> Dihydrolipoyl-AMP. ATP + Dihydrolipoate <=> Dihydrolipoyl-AMP + Diphosphate (R12434). Catalysed by lipoate---protein ligase: lplA.
  Daidzin <=> Daidzein. Daidzin + H2O <=> Daidzein + beta-D-Glucose (R13051, EC 3.2.1.21). Catalysed by beta-glucosidase: AFK66_006570.
  Acyl-[acyl-carrier protein] + Malonyl-[acyl-carrier protein] <=> 3-Oxoacyl-[acyl-carrier protein] + CO2 + Acyl-carrier protein (R02768, EC 2.3.1.179, 2.3.1.41). Catalysed by 3-oxoacyl-[acyl-carrier-protein] synthase I: AFK66_005870; 3-oxoacyl-[acyl-carrier-protein] synthase II: AFK66_011995.

## Other genes on the map
  AFK66_022590: cyd operon protein YbgT [K00424; EC 7.1.1.7]
  AFK66_019885: ATP synthase subunit alpha [K02111; EC 7.1.2.2, 7.2.2.1]
  AFK66_019875: ATP synthase subunit beta [K02112; EC 7.1.2.2, 7.2.2.1]
  AFK66_019890: ATP F0F1 synthase subunit delta [K02113]
  atpC (AFK66_019870): ATP synthase F0F1 subunit epsilon [K02114]
  AFK66_019880: ATP F0F1 synthase subunit gamma [K02115]
  AFK66_014710: cytochrome o ubiquinol oxidase subunit III [K02299]
  AFK66_014715: cytochrome o ubiquinol oxidase subunit IV [K02300]
  nagB (AFK66_013755): glucosamine-6-phosphate deaminase [K02564; EC 3.5.99.6]
  AFK66_023145: glycosyl hydrolase family 1 [K02840; EC 2.4.1.-]
  AFK66_000430: ADP-heptose--LPS heptosyltransferase [K02841; EC 2.4.99.23]
  AFK66_000435: ADP-heptose--LPS heptosyltransferase [K02843; EC 2.4.99.24]
  AFK66_023160: glycosyl transferase family 1 [K02844; EC 2.4.1.-]
  AFK66_023140: O-antigen ligase [K02847; EC 2.4.99.26]
  AFK66_023155: glycosyl transferase family 9 [K02849; EC 2.4.99.25]
  AFK66_016160: cell division protein FtsI [K03587; EC 3.4.16.4]
  mtgA (AFK66_017985): monofunctional biosynthetic peptidoglycan transglycosylase [K03814; EC 2.4.99.28]
  AFK66_011925: NADH dehydrogenase [K03885; EC 1.6.5.9]
  mrcB (AFK66_015815): penicillin-binding protein 1B [K05365; EC 2.4.99.28, 3.4.16.4]
  mrcA (AFK66_001420): penicillin-binding protein 1A [K05366; EC 2.4.99.28, 3.4.16.4]
  AFK66_004645: penicillin-binding protein 1C [K05367; EC 2.4.99.28]
  AFK66_013900: penicillin-binding protein 2 [K05515; EC 3.4.16.4]
  AFK66_007035: D-alanyl-D-alanine carboxypeptidase [K07258; EC 3.4.16.4]
  AFK66_013010: peptidase M15 [K07258; EC 3.4.16.4]
  AFK66_013915: D-alanyl-D-alanine carboxypeptidase [K07258; EC 3.4.16.4]
  AFK66_017850: D-alanyl-D-alanine carboxypeptidase [K07259; EC 3.4.16.4, 3.4.21.-]
  AFK66_000190: alpha-glucosidase [K15922; EC 3.2.1.199]
  AFK66_017735: hypothetical protein [K24843]

## Modules complete in this genome
  Valine/isoleucine biosynthesis, pyruvate => valine / 2-oxobutanoate => isoleucine (M00019)
  Serine biosynthesis, glycerate-3P => serine (M00020)
  Cysteine biosynthesis, serine => cysteine (M00021)
  Shikimate pathway, phosphoenolpyruvate + erythrose-4P => chorismate (M00022)
  Tryptophan biosynthesis, chorismate => tryptophan (M00023)
  Phenylalanine biosynthesis, chorismate => phenylpyruvate => phenylalanine (M00024)
  Tyrosine biosynthesis, chorismate => HPP => tyrosine (M00025)
  Riboflavin biosynthesis, plants and bacteria, GTP => riboflavin/FMN/FAD (M00125)
  Tetrahydrofolate biosynthesis, GTP => THF (M00126)
  Fumarate reductase, prokaryotes (M00150)
  C10-C20 isoprenoid biosynthesis, bacteria (M00364)
  Histidine biosynthesis, PRPP => histidine (M00026)
  Ornithine biosynthesis, glutamate => ornithine (M00028)
  Thiamine biosynthesis, prokaryotes, AIR (+ DXP/tyrosine) => TMP/TPP (M00127)
  De novo purine biosynthesis, PRPP + glutamine => IMP (M00048)
  Adenine ribonucleotide biosynthesis, IMP => ADP,ATP (M00049)
  Guanine ribonucleotide biosynthesis, IMP => GDP,GTP (M00050)
  De novo pyrimidine biosynthesis, glutamine (+ PRPP) => UMP (M00051)
  Pyrimidine ribonucleotide biosynthesis, UMP => UDP/UTP,CDP/CTP (M00052)
  Deoxyribonucleotide biosynthesis, ADP/GDP/CDP/UDP => dATP/dGTP/dCTP/dUTP (M00053)
  Methionine salvage pathway (M00034)
  beta-Oxidation, acyl-CoA synthesis (M00086)
  Polyamine biosynthesis, arginine => agmatine => putrescine => spermidine (M00133)
  GABA biosynthesis, prokaryotes, putrescine => GABA (M00136)
  KDO2-lipid A biosynthesis, Raetz pathway, LpxL-LpxM type (M00060)
  Glucuronate degradation, glucuronate => pyruvate + glyceraldehyde-3P (M00061)
  CMP-KDO biosynthesis, ribulose-5P => CMP-KDO (M00063)
  ADP-LDmanHep biosynthesis, sedoheptulose-7P => ADP-LDmanHep (M00064)
  Cytochrome bd ubiquinol oxidase (M00153)
  Cysteine biosynthesis, homocysteine + serine => cysteine (M00338)
  NADH:quinone oxidoreductase, prokaryotes (M00144)
  Succinate dehydrogenase, prokaryotes (M00149)
  Citrate cycle, first carbon oxidation, oxaloacetate => 2-oxoglutarate (M00010)
  Citrate cycle, second carbon oxidation, 2-oxoglutarate => oxaloacetate (M00011)
  Glyoxylate cycle (M00012)
  Glycolysis, core module involving three-carbon compounds (M00002)
  Gluconeogenesis, oxaloacetate => fructose-6P (M00003)
  Pentose phosphate pathway (Pentose phosphate cycle) (M00004)
  PRPP biosynthesis, ribose-5P => PRPP (M00005)
  Pentose phosphate pathway, oxidative phase, glucose-6P => ribulose-5P (M00006)
  Glycolysis (Embden-Meyerhof pathway), glucose => pyruvate (M00001)
  NAD biosynthesis, aspartate => quinolinate => NAD (M00115)
  Menaquinone biosynthesis, chorismate (+ polyprenyl-PP) => menaquinol (M00116)
  Ubiquinone biosynthesis, prokaryotes, chorismate (+ polyprenyl-PP) => ubiquinol (M00117)
  Glutathione biosynthesis, glutamate => glutathione (M00118)
  Pantothenate biosynthesis, valine/L-aspartate => pantothenate (M00119)
  Pentose phosphate pathway, non-oxidative phase, fructose-6P => ribose-5P (M00007)
  Entner-Doudoroff pathway, glucose-6P => glyceraldehyde-3P + pyruvate (M00008)
  Citrate cycle (TCA cycle, Krebs cycle) (M00009)
  Proline biosynthesis, glutamate => proline (M00015)
  Lysine biosynthesis, succinyl-DAP pathway, aspartate => lysine (M00016)
  Methionine biosynthesis, aspartate => homoserine => methionine (M00017)
  Threonine biosynthesis, aspartate => homoserine => threonine (M00018)
  Coenzyme A biosynthesis, pantothenate => CoA (M00120)
  Heme biosynthesis, plants and bacteria, glutamate => heme (M00121)
  Biotin biosynthesis, pimeloyl-ACP/CoA => biotin (M00123)
  Pyridoxal phosphate biosynthesis, erythrose-4P => pyridoxal-P (M00124)
  C5 isoprenoid biosynthesis, non-mevalonate pathway (M00096)
  Lycopene biosynthesis, geranylgeranyl-PP => lycopene (M00097)
  Assimilatory sulfate reduction, sulfate => H2S (M00176)
  UDP-Glc biosynthesis, Glc => UDP-Glc (M00549)
  Galactonate degradation, De Ley-Doudoroff pathway, galactonate => glycerate-3P (M00552)
  Betaine biosynthesis, choline => betaine (M00555)
  Glycine cleavage system (M00621)
  Galactose degradation, Leloir pathway, galactose => alpha-D-glucose-1P (M00632)
  Cytochrome o ubiquinol oxidase (M00417)
  Assimilatory nitrate reduction, nitrate => ammonia (M00531)
  UDP-Gal biosynthesis, Gal => UDP-Gal (M00554)
  Dissimilatory nitrate reduction, nitrate => ammonia (M00530)
  Trehalose biosynthesis, D-glucose-1P => trehalose (M00565)
  Isoleucine biosynthesis, threonine => 2-oxobutanoate => isoleucine (M00570)
  Pimeloyl-ACP biosynthesis, BioC-BioH pathway, malonyl-ACP => pimeloyl-ACP (M00572)
  Galacturonate degradation, bacteria, galacturonate => pyruvate + glyceraldehyde-3P (M00631)
  F-type ATPase, prokaryotes and chloroplasts (M00157)
  Phosphate acetyltransferase-acetate kinase pathway, acetyl-CoA => acetate (M00579)
  Leucine biosynthesis, 2-oxoisovalerate => 2-oxoisocaproate (M00432)
  Fatty acid biosynthesis, initiation (M00082)
  Fatty acid biosynthesis, elongation (M00083)
  CAM (Crassulacean acid metabolism), dark (M00168)
  Pyruvate oxidation, pyruvate => acetyl-CoA (M00307)
  beta-Oxidation (M00087)
  Phosphatidylethanolamine (PE) biosynthesis, PA => PS => PE (M00093)
  Arginine biosynthesis, ornithine => arginine (M00844)
  Siroheme biosynthesis, glutamyl-tRNA => siroheme (M00846)
  Glycogen degradation, glycogen => glucose-6P (M00855)
  Glycogen biosynthesis, glucose-1P => glycogen/starch (M00854)
  Arginine succinyltransferase pathway, arginine => glutamate (M00879)
  Lipoic acid biosynthesis, plants and bacteria, octanoyl-ACP => dihydrolipoyl-E2/H (M00881)
  Molybdenum cofactor biosynthesis, GTP => molybdenum cofactor (M00880)
  Pyrimidine deoxyribonucleotide biosynthesis, UDP => dTTP (M00938)
  Proline degradation, proline => glutamate (M00970)
  Guanine ribonucleotide degradation, GMP => Urate (M00959)
  UDP-GlcNAc biosynthesis, prokaryotes, Fru-6P => UDP-GlcNAc (M00909)
  Adenine ribonucleotide degradation, AMP => Urate (M00958)
  Aerobactin biosynthesis, lysine => aerobactin (M00918)
  Thiamine salvage pathway, HMP/HET => TMP (M00899)
  Ubiquinone biosynthesis, O2-independent, prokaryotes, chorismate (+ polyprenyl-PP) => ubiquinol (M00989)
  UDP-MurNAc biosynthesis, Fru-6P => UDP-MurNAc (M00995)
  GDP-L-Fuc biosynthesis, GDP-Man => GDP-L-Fuc (M01016)
  PreQ1 biosynthesis, GTP => 7-Aminomethyl-7-deazaguanine (M00988)
  UDP-GlcA/GalA biosynthesis, UDP-Glc => UDP-GlcA => UDP-GalA (M00999)
  UDP-ManNAcA biosynthesis, UDP-GlcNAc => UDP-ManNAcA (M01014)
  dTDP-D-Fuc4NAc biosynthesis, Glc-1P => dTDP-D-Fuc4NAc (M01025)
  Zeaxanthin biosynthesis, lycopene => beta-carotene => zeaxanthin (M01045)
  GDP-Man biosynthesis, Fru-6P => GDP-Man (M01000)

## Related pathways
  Glycolysis / Gluconeogenesis; Citrate cycle (TCA cycle); Pentose phosphate pathway; Pentose and glucuronate interconversions; Fructose and mannose metabolism; Galactose metabolism; Ascorbate and aldarate metabolism; Fatty acid biosynthesis; Fatty acid degradation; Ubiquinone and other terpenoid-quinone biosynthesis; Oxidative phosphorylation; Arginine biosynthesis; Purine metabolism; Pyrimidine metabolism; Alanine, aspartate and glutamate metabolism; Glycine, serine and threonine metabolism; Monobactam biosynthesis; Cysteine and methionine metabolism; Valine, leucine and isoleucine degradation; Valine, leucine and isoleucine biosynthesis; Lysine biosynthesis; Lysine degradation; Arginine and proline metabolism; Carbapenem biosynthesis; Histidine metabolism; Tyrosine metabolism; Phenylalanine metabolism; Chlorocyclohexane and chlorobenzene degradation; Benzoate degradation; Fluorobenzoate degradation; Tryptophan metabolism; Phenylalanine, tyrosine and tryptophan biosynthesis; Novobiocin biosynthesis; beta-Alanine metabolism; Taurine and hypotaurine metabolism; Selenocompound metabolism; Cyanoamino acid metabolism; D-Amino acid metabolism; Glutathione metabolism; Starch and sucrose metabolism; Other glycan degradation; Amino sugar and nucleotide sugar metabolism; Streptomycin biosynthesis; Polyketide sugar unit biosynthesis; Acarbose and validamycin biosynthesis; Lipopolysaccharide biosynthesis; O-Antigen nucleotide sugar biosynthesis; O-Antigen repeat unit biosynthesis; Exopolysaccharide biosynthesis; Peptidoglycan biosynthesis; Teichoic acid biosynthesis; Glycerolipid metabolism; Inositol phosphate metabolism; Glycerophospholipid metabolism; Ether lipid metabolism; alpha-Linolenic acid metabolism; Sphingolipid metabolism; Pyruvate metabolism; Toluene degradation; Chloroalkane and chloroalkene degradation; Naphthalene degradation; Aminobenzoate degradation; Glyoxylate and dicarboxylate metabolism; Nitrotoluene degradation; Propanoate metabolism; Butanoate metabolism; C5-Branched dibasic acid metabolism; One carbon pool by folate; Methane metabolism; Carbon fixation by Calvin cycle; Other carbon fixation pathways; Thiamine metabolism; Riboflavin metabolism; Vitamin B6 metabolism; Nicotinate and nicotinamide metabolism; Pantothenate and CoA biosynthesis; Biotin metabolism; Lipoic acid metabolism; Folate biosynthesis; Atrazine degradation; Porphyrin metabolism; Terpenoid backbone biosynthesis; Limonene degradation; Carotenoid biosynthesis; Pinene, camphor and geraniol degradation; Nitrogen metabolism; Sulfur metabolism; Caprolactam degradation; Degradation of flavonoids; Biosynthesis of various other secondary metabolites; Biosynthesis of various plant secondary metabolites; Biosynthesis of unsaturated fatty acids; Biosynthesis of siderophore group nonribosomal peptides
